One subsystem of Morganella_morganii_subsp_morganii_KT (TobyL98/RP2_gutFBA), a genome-scale metabolic model of Morganella morganii: 183 reactions and 28 genes (part 2 of 2).

- CDP-1,2-dianteisoheptadecanoylglycerol (14-methyl-hexadecanoyl, anteiso-C17) + L-serine → H+ + CMP + Phosphatidylserine (14-methyl-hexadecanoyl, anteiso-C17) in the cytosol. anteisoheptadecanoyl-CDPdiacylglycerol-serine O-phosphatidyltransferase, encoded by g.24411.CDS.426.
- H+ + Phosphatidylserine (14-methyl-hexadecanoyl, anteiso-C17) → CO2 + Phosphatidylethanolamine (14-methyl-hexadecanoyl, anteiso-C17) in the cytosol. anteisoheptadecanoyl-phosphatidylserine decarboxylase, encoded by g.24411.CDS.67.
- H+ + fa1coa,Iso-C14:0 CoA Isotetradecanoyl-CoA + Glycerol 3-phosphate → CoA + 1-isotetradecanoyl-sn-glycerol 3-phosphate (12-methyl-tridecanoyl, iso-C14) in the cytosol. isotetradecanoyl-glycerol-3-phosphate O-acyltransferase, encoded by g.24411.CDS.3715 or (g.24411.CDS.2118 and g.24411.CDS.1199).
- fa1coa,Iso-C14:0 CoA Isotetradecanoyl-CoA + 1-isotetradecanoyl-sn-glycerol 3-phosphate (12-methyl-tridecanoyl, iso-C14) → H+ + CoA + 1,2-diisotetradecanoyl-sn-glycerol 3-phosphate (12-methyl-tridecanoyl, iso-C14) in the cytosol. isotetradecanoyl-1-acylglycerol-3-phosphate O-acyltransferase, encoded by g.24411.CDS.1344 or g.24411.CDS.2783.
- H+ + 1,2-diisotetradecanoyl-sn-glycerol 3-phosphate (12-methyl-tridecanoyl, iso-C14) + CTP → Diphosphate + CDP-1,2-diisotetradecanoylglycerol (12-methyl-tridecanoyl, iso-C14) in the cytosol. isotetradecanoyl-phosphatidate cytidylyltransferase, encoded by g.24411.CDS.2078 or g.24411.CDS.1484.
- CDP-1,2-diisotetradecanoylglycerol (12-methyl-tridecanoyl, iso-C14) + Glycerol 3-phosphate → H+ + CMP + Phosphatidylglycerophosphate (12-methyltridecanoyl, iso-C14) in the cytosol. isotetradecanoyl-CDPdiacylglycerolsn-glycerol-3-phosphate 3-phosphatidyltransferase, encoded by g.24411.CDS.3690 or g.24411.CDS.904 or g.24411.CDS.1474.
- H2O + Phosphatidylglycerophosphate (12-methyltridecanoyl, iso-C14) → phosphate + Phosphatidylglycerol (12-methyltridecanoyl, iso-C14) in the cytosol. isotetradecanoyl-Phosphatidylglycerophosphate phosphohydrolase, encoded by g.24411.CDS.2227.
- CDP-1,2-diisotetradecanoylglycerol (12-methyl-tridecanoyl, iso-C14) + L-serine → H+ + CMP + Phosphatidylserine (12-methyl-tridecanoyl, iso-C14) in the cytosol. isotetradecanoyl-CDPdiacylglycerol-serine O-phosphatidyltransferase, encoded by g.24411.CDS.426.
- H+ + Phosphatidylserine (12-methyl-tridecanoyl, iso-C14) → CO2 + Phosphatidylethanolamine (12-methyl-tridecanoyl, iso-C14) in the cytosol. isotetradecanoyl-phosphatidylserine decarboxylase, encoded by g.24411.CDS.67.
- H+ + fa3coa,Iso-C15:0 CoA Isopentadecanoyl-CoA + Glycerol 3-phosphate → CoA + 1-isopentadecanoyl-sn-glycerol 3-phosphate (13-methyl-tetradecanoyl, iso-C15) in the cytosol. isopentadecanoyl-glycerol-3-phosphate O-acyltransferase, encoded by g.24411.CDS.3715 or (g.24411.CDS.2118 and g.24411.CDS.1199).
- fa3coa,Iso-C15:0 CoA Isopentadecanoyl-CoA + 1-isopentadecanoyl-sn-glycerol 3-phosphate (13-methyl-tetradecanoyl, iso-C15) → H+ + CoA + 1,2-diisopentadecanoyl-sn-glycerol 3-phosphate (13-methyl-tetradecanoyl, iso-C15) in the cytosol. isopentadecanoyl-1-acylglycerol-3-phosphate O-acyltransferase, encoded by g.24411.CDS.1344 or g.24411.CDS.2783.
- H+ + 1,2-diisopentadecanoyl-sn-glycerol 3-phosphate (13-methyl-tetradecanoyl, iso-C15) + CTP → Diphosphate + CDP-1,2-diisopentadecanoylglycerol (13-methyl-tetradecanoyl, iso-C15) in the cytosol. isopentadecanoyl-phosphatidate cytidylyltransferase, encoded by g.24411.CDS.1484 or g.24411.CDS.2078.
- CDP-1,2-diisopentadecanoylglycerol (13-methyl-tetradecanoyl, iso-C15) + Glycerol 3-phosphate → H+ + CMP + Phosphatidylglycerophosphate (13-methyltetradecanoyl, iso-C15) in the cytosol. isopentadecanoyl-CDPdiacylglycerolsn-glycerol-3-phosphate 3-phosphatidyltransferase, encoded by g.24411.CDS.1474 or g.24411.CDS.904 or g.24411.CDS.3690.
- H2O + Phosphatidylglycerophosphate (13-methyltetradecanoyl, iso-C15) → phosphate + Phosphatidylglycerol (13-methyltetradecanoyl, iso-C15) in the cytosol. isopentadecanoyl-Phosphatidylglycerophosphate phosphohydrolase, encoded by g.24411.CDS.2227.
- CDP-1,2-diisopentadecanoylglycerol (13-methyl-tetradecanoyl, iso-C15) + L-serine → H+ + CMP + Phosphatidylserine (13-methyl-tetradecanoyl, iso-C15) in the cytosol. isopentadecanoyl-CDPdiacylglycerol-serine O-phosphatidyltransferase, encoded by g.24411.CDS.426.
- H+ + Phosphatidylserine (13-methyl-tetradecanoyl, iso-C15) → CO2 + Phosphatidylethanolamine (13-methyl-tetradecanoyl, iso-C15) in the cytosol. isopentadecanoyl-phosphatidylserine decarboxylase, encoded by g.24411.CDS.67.
- H+ + fa6coa,Iso-C16:0 CoA Isohexadecanoyl-CoA + Glycerol 3-phosphate → CoA + 1-isohexadecanoyl-sn-glycerol 3-phosphate (14-methyl-pentadecanoyl, iso-C16) in the cytosol. isohexadecanoyl-glycerol-3-phosphate O-acyltransferase, encoded by g.24411.CDS.3715 or (g.24411.CDS.1199 and g.24411.CDS.2118).
- fa6coa,Iso-C16:0 CoA Isohexadecanoyl-CoA + 1-isohexadecanoyl-sn-glycerol 3-phosphate (14-methyl-pentadecanoyl, iso-C16) → H+ + CoA + 1,2-diisohexadecanoyl-sn-glycerol 3-phosphate (14-methyl-pentadecanoyl, iso-C16) in the cytosol. isohexadecanoyl-1-acylglycerol-3-phosphate O-acyltransferase, encoded by g.24411.CDS.1344 or g.24411.CDS.2783.
- H+ + 1,2-diisohexadecanoyl-sn-glycerol 3-phosphate (14-methyl-pentadecanoyl, iso-C16) + CTP → Diphosphate + CDP-1,2-diisohexadecanoylglycerol (14-methyl-pentadecanoyl, iso-C16) in the cytosol. isohexadecanoyl-phosphatidate cytidylyltransferase, encoded by g.24411.CDS.2078 or g.24411.CDS.1484.
- CDP-1,2-diisohexadecanoylglycerol (14-methyl-pentadecanoyl, iso-C16) + Glycerol 3-phosphate → H+ + CMP + Phosphatidylglycerophosphate (14-methylpentadecanoyl, iso-C16) in the cytosol. isohexadecanoyl-CDPdiacylglycerolsn-glycerol-3-phosphate 3-phosphatidyltransferase, encoded by g.24411.CDS.3690 or g.24411.CDS.1474 or g.24411.CDS.904.
- H2O + Phosphatidylglycerophosphate (14-methylpentadecanoyl, iso-C16) → phosphate + Phosphatidylglycerol (14-methylpentadecanoyl, iso-C16) in the cytosol. isohexadecanoyl-Phosphatidylglycerophosphate phosphohydrolase, encoded by g.24411.CDS.2227.
- CDP-1,2-diisohexadecanoylglycerol (14-methyl-pentadecanoyl, iso-C16) + L-serine → H+ + CMP + Phosphatidylserine (14-methyl-pentadecanoyl, iso-C16) in the cytosol. isohexadecanoyl-CDPdiacylglycerol-serine O-phosphatidyltransferase, encoded by g.24411.CDS.426.
- H+ + Phosphatidylserine (14-methyl-pentadecanoyl, iso-C16) → CO2 + Phosphatidylethanolamine (14-methyl-pentadecanoyl, iso-C16) in the cytosol. isohexadecanoyl-phosphatidylserine decarboxylase, encoded by g.24411.CDS.67.
- fa11coa, Iso-C17:0 CoA Isoheptadecanoyl-CoA + Glycerol 3-phosphate → CoA + 1-isoheptadecanoyl-sn-glycerol 3-phosphate (15-methyl-hexadecanoyl, iso-C17) in the cytosol. isoheptadecanoyl-glycerol-3-phosphate O-acyltransferase, encoded by g.24411.CDS.3715 or (g.24411.CDS.1199 and g.24411.CDS.2118).
- fa11coa, Iso-C17:0 CoA Isoheptadecanoyl-CoA + 1-isoheptadecanoyl-sn-glycerol 3-phosphate (15-methyl-hexadecanoyl, iso-C17) → CoA + 1,2-diisoheptadecanoyl-sn-glycerol 3-phosphate (15-methyl-hexadecanoyl, iso-C17) in the cytosol. isoheptadecanoyl-1-acylglycerol-3-phosphate O-acyltransferase, encoded by g.24411.CDS.1344 or g.24411.CDS.2783.
- H+ + 1,2-diisoheptadecanoyl-sn-glycerol 3-phosphate (15-methyl-hexadecanoyl, iso-C17) + CTP → Diphosphate + CDP-1,2-diisoheptadecanoylglycerol (15-methyl-hexadecanoyl, iso-C17) in the cytosol. isoheptadecanoyl-phosphatidate cytidylyltransferase, encoded by g.24411.CDS.2078 or g.24411.CDS.1484.
- CDP-1,2-diisoheptadecanoylglycerol (15-methyl-hexadecanoyl, iso-C17) + Glycerol 3-phosphate → H+ + CMP + Phosphatidylglycerophosphate (15-methyl-hexadecanoyl, iso-C17) in the cytosol. isoheptadecanoyl-CDPdiacylglycerolsn-glycerol-3-phosphate 3-phosphatidyltransferase, encoded by g.24411.CDS.904 or g.24411.CDS.1474 or g.24411.CDS.3690.
- H2O + Phosphatidylglycerophosphate (15-methyl-hexadecanoyl, iso-C17) → phosphate + Phosphatidylglycerol (15-methyl-hexadecanoyl, iso-C17) in the cytosol. isoheptadecanoyl-Phosphatidylglycerophosphate phosphohydrolase, encoded by g.24411.CDS.2227.
- CDP-1,2-diisoheptadecanoylglycerol (15-methyl-hexadecanoyl, iso-C17) + L-serine → H+ + CMP + Phosphatidylserine (15-methyl-hexadecanoyl, iso-C17) in the cytosol. isoheptadecanoyl-CDPdiacylglycerol-serine O-phosphatidyltransferase, encoded by g.24411.CDS.426.
- H+ + Phosphatidylserine (15-methyl-hexadecanoyl, iso-C17) → CO2 + Phosphatidylethanolamine (15-methyl-hexadecanoyl, iso-C17) in the cytosol. isoheptadecanoyl-phosphatidylserine decarboxylase, encoded by g.24411.CDS.67.
- NAD+ + Glycerol 3-phosphate ⇌ H+ + NADH + Dihydroxyacetone phosphate in the cytosol. glycerol-3-phosphate dehydrogenase (NAD) (EC 1.1.1.8, 1.1.1.94), encoded by g.24411.CDS.1213 or g.24411.CDS.1213.
- H2O + Dihydroxyacetone phosphate → phosphate + glycerone in the cytosol. alkaline phosphatase (EC 3.1.3, 3.1.3.1, 3.1.3.2), encoded by g.24411.CDS.2132.
- NADP+ + Glycerol 3-phosphate ⇌ H+ + NADPH + Dihydroxyacetone phosphate in the cytosol. glycerol-3-phosphate dehydrogenase (NADP) (EC 1.1.1.94), encoded by g.24411.CDS.1213 or g.24411.CDS.1213.
- Ubiquinone-8 + Glycerol 3-phosphate → Dihydroxyacetone phosphate + Ubiquinol-8 in the cytosol. glycerol-3-phosphate dehydrogenase (ubiquinone-8), encoded by g.24411.CDS.2798 or (g.24411.CDS.1160 and g.24411.CDS.1974).
- Menaquinone 8 + Glycerol 3-phosphate → Dihydroxyacetone phosphate + Menaquinol 8 in the cytosol. glycerol-3-phosphate dehydrogenase (menaquinone-8), encoded by g.24411.CDS.2798 or (g.24411.CDS.1160 and g.24411.CDS.1974).
- 2-Demethylmenaquinone 8 + Glycerol 3-phosphate → Dihydroxyacetone phosphate + 2-Demethylmenaquinol 8 in the cytosol. glycerol-3-phosphate dehydrogenase (demethylmenaquinone-8) (EC 1.1.99.5), encoded by g.24411.CDS.2798 or (g.24411.CDS.1160 and g.24411.CDS.1974).
- FAD + Glycerol 3-phosphate → Dihydroxyacetone phosphate + FADH2 in the cytosol. glycerol 3 phosphate dehydrogenase FAD irreversible, encoded by g.24411.CDS.1160 or g.24411.CDS.2798 or g.24411.CDS.1974.
- CDP-1,2-ditetradecanoylglycerol + L-serine → H+ + CMP + phosphatidylserine (ditetradecanoyl, n-C14:0) in the cytosol. Phosphatidylserine syntase (n-C14:0), encoded by g.24411.CDS.426.
- H+ + phosphatidylserine (ditetradecanoyl, n-C14:0) → CO2 + phosphatidylethanolamine (ditetradecanoyl, n-C14:0) in the cytosol. Phosphatidylserine decarboxylase (n-C14:0), encoded by g.24411.CDS.67.
- ATP + 1,2-Diacyl-sn-glycerol (didodecanoyl, n-C12:0) → H+ + ADP + 1,2-didodecanoyl-sn-glycerol 3-phosphate in the cytosol. diacylglycerol kinase (n-C12:0), encoded by g.24411.CDS.3436.
- ATP + 1,2-Diacyl-sn-glycerol (ditetradecanoyl, n-C14:0) → H+ + ADP + 1,2-ditetradecanoyl-sn-glycerol 3-phosphate in the cytosol. diacylglycerol kinase (n-C14:0), encoded by g.24411.CDS.3436.
- ATP + 1,2-Diacyl-sn-glycerol (ditetradec-7-enoyl, n-C14:1) → H+ + ADP + 1,2-ditetradec-7-enoyl-sn-glycerol 3-phosphate in the cytosol. diacylglycerol kinase (n-C14:1), encoded by g.24411.CDS.3436.
- ATP + 1,2-Diacyl-sn-glycerol (dihexadecanoyl, n-C16:0) → H+ + ADP + 1,2-dihexadecanoyl-sn-glycerol 3-phosphate in the cytosol. diacylglycerol kinase (n-C16:0) (EC 2.7.1.107), encoded by g.24411.CDS.3436.
- ATP + 1,2-Diacyl-sn-glycerol (dihexadec-9-enoyl, n-C16:1) → H+ + ADP + 1,2-dihexadec-9-enoyl-sn-glycerol 3-phosphate in the cytosol. diacylglycerol kinase (n-C16:1), encoded by g.24411.CDS.3436.
- ATP + 1,2-Diacyl-sn-glycerol (dioctadecanoyl, n-C18:0) → H+ + ADP + 1,2-dioctadecanoyl-sn-glycerol 3-phosphate in the cytosol. diacylglycerol kinase (n-C18:0), encoded by g.24411.CDS.3436.
- ATP + 1,2-Diacyl-sn-glycerol (dioctadec-11-enoyl, n-C18:1) → H+ + ADP + 1,2-dioctadec-11-enoyl-sn-glycerol 3-phosphate in the cytosol. diacylglycerol kinase (n-C18:1), encoded by g.24411.CDS.3436.
- H2O + sn-Glycero-3-phosphocholine → H+ + Choline + Glycerol 3-phosphate in the cytosol. Glycerophosphodiester phosphodiesterase (Glycerophosphocholine) (EC 3.1.4.2, 3.1.4.46), encoded by (g.24411.CDS.2924 or g.24411.CDS.113) or g.24411.CDS.1112.
- ATP + 1,2-Dianteisoheptadecanoyl-sn-glycerol → H+ + ADP + 1,2-dianteisoheptadecanoyl-sn-glycerol 3-phosphate (14-methyl-hexadecanoyl, anteiso-C17) in the cytosol. anteisoheptadecanoyl-Diacylglycerol kinase, encoded by g.24411.CDS.3436.
- ATP + 1,2-Dianteisopentadecanoyl-sn-glycerol → H+ + ADP + 1,2-dianteisopentadecanoyl-sn-glycerol 3-phosphate (12-methyl-tetradecanoyl, anteiso-C15) in the cytosol. anteisopentadecanoyl-Diacylglycerol kinase, encoded by g.24411.CDS.3436.
- ATP + 1,2-Diisoheptadecanoyl-sn-glycerol → H+ + ADP + 1,2-diisoheptadecanoyl-sn-glycerol 3-phosphate (15-methyl-hexadecanoyl, iso-C17) in the cytosol. isoheptadecanoyl-Diacylglycerol kinase, encoded by g.24411.CDS.3436.
- ATP + 1,2-Diisohexadecanoyl-sn-glycerol → H+ + ADP + 1,2-diisohexadecanoyl-sn-glycerol 3-phosphate (14-methyl-pentadecanoyl, iso-C16) in the cytosol. isohexadecanoyl-Diacylglycerol kinase, encoded by g.24411.CDS.3436.
- ATP + 1,2-Diisopentadecanoyl-sn-glycerol → H+ + ADP + 1,2-diisopentadecanoyl-sn-glycerol 3-phosphate (13-methyl-tetradecanoyl, iso-C15) in the cytosol. isopentadecanoyl-Diacylglycerol kinase, encoded by g.24411.CDS.3436.
- ATP + 1,2-Diisotetradecanoyl-sn-glycerol → H+ + ADP + 1,2-diisotetradecanoyl-sn-glycerol 3-phosphate (12-methyl-tridecanoyl, iso-C14) in the cytosol. isotetradecanoyl-Diacylglycerol kinase, encoded by g.24411.CDS.3436.
- H2O + 1-Acyl-sn-glycero-3-phosphoethanolamine (n-C12:0) → H+ + laurate + sn-Glycero-3-phosphoethanolamine in the cytosol. Lysophospholipase L1 (2-acylglycerophosphoethanolamine, n-C12:0), encoded by g.24411.CDS.580.
- H2O + sn-Glycero-3-phosphoethanolamine → H+ + Ethanolamine + Glycerol 3-phosphate in the cytosol. Glycerophosphodiester phosphodiesterase (Glycerophosphoethanolamine) (EC 3.1.4.2, 3.1.4.46), encoded by (g.24411.CDS.2924 or g.24411.CDS.113) or g.24411.CDS.1112.
- H2O + 1-Acyl-sn-glycero-3-phosphoethanolamine (n-C14:0) → H+ + tetradecanoate (n-C14:0) + sn-Glycero-3-phosphoethanolamine in the cytosol. Lysophospholipase L1 (2-acylglycerophosphoethanolamine, n-C14:0), encoded by g.24411.CDS.580.
- H2O + 1-Acyl-sn-glycero-3-phosphoethanolamine (n-C14:1) → H+ + sn-Glycero-3-phosphoethanolamine + tetradecenoate (n-C14:1) in the cytosol. Lysophospholipase L1 (2-acylglycerophosphoethanolamine, n-C14:1), encoded by g.24411.CDS.580.
- H2O + 1-Acyl-sn-glycero-3-phosphoethanolamine (n-C16:0) → H+ + Hexadecanoate (n-C16:0) + sn-Glycero-3-phosphoethanolamine in the cytosol. Lysophospholipase L1 (2-acylglycerophosphoethanolamine, n-C16:0), encoded by g.24411.CDS.580.
- H2O + 1-Acyl-sn-glycero-3-phosphoethanolamine (n-C16:1) → H+ + Hexadecenoate (n-C16:1) + sn-Glycero-3-phosphoethanolamine in the cytosol. Lysophospholipase L1 (2-acylglycerophosphoethanolamine, n-C16:1), encoded by g.24411.CDS.580.
- H2O + 1-Acyl-sn-glycero-3-phosphoethanolamine (n-C18:0) → H+ + octadecanoate (n-C18:0) + sn-Glycero-3-phosphoethanolamine in the cytosol. Lysophospholipase L1 (2-acylglycerophosphoethanolamine, n-C18:0), encoded by g.24411.CDS.580.
- H2O + 1-Acyl-sn-glycero-3-phosphoethanolamine (n-C18:1) → H+ + octadecenoate (n-C18:1) + sn-Glycero-3-phosphoethanolamine in the cytosol. Lysophospholipase L1 (2-acylglycerophosphoethanolamine, n-C18:1), encoded by g.24411.CDS.580.
- H2O + 1-Acyl-sn-glycero-3-phosphoglycerol (n-C12:0) → H+ + laurate + Glycerophosphoglycerol in the cytosol. Lysophospholipase L1 (2-acylglycerophosphoglycerol, n-C12:0), encoded by g.24411.CDS.580.
- H2O + Glycerophosphoglycerol → H+ + Glycerol + Glycerol 3-phosphate in the cytosol. Glycerophosphodiester phosphodiesterase (Glycerophosphoglycerol) (EC 3.1.4.46), encoded by (g.24411.CDS.2924 or g.24411.CDS.113) or g.24411.CDS.1112.
- H2O + 1-Acyl-sn-glycero-3-phosphoglycerol (n-C14:0) → H+ + tetradecanoate (n-C14:0) + Glycerophosphoglycerol in the cytosol. Lysophospholipase L1 (2-acylglycerophosphoglycerol, n-C14:0), encoded by g.24411.CDS.580.
- H2O + 1-Acyl-sn-glycero-3-phosphoglycerol (n-C14:1) → H+ + Glycerophosphoglycerol + tetradecenoate (n-C14:1) in the cytosol. Lysophospholipase L1 (2-acylglycerophosphoglycerol, n-C14:1), encoded by g.24411.CDS.580.
- H2O + 1-Acyl-sn-glycero-3-phosphoglycerol (n-C16:0) → H+ + Hexadecanoate (n-C16:0) + Glycerophosphoglycerol in the cytosol. Lysophospholipase L1 (2-acylglycerophosphoglycerol, n-C16:0), encoded by g.24411.CDS.580.
- H2O + 1-Acyl-sn-glycero-3-phosphoglycerol (n-C16:1) → H+ + Hexadecenoate (n-C16:1) + Glycerophosphoglycerol in the cytosol. Lysophospholipase L1 (2-acylglycerophosphoglycerol, n-C16:1), encoded by g.24411.CDS.580.
- H2O + 1-Acyl-sn-glycero-3-phosphoglycerol (n-C18:0) → H+ + octadecanoate (n-C18:0) + Glycerophosphoglycerol in the cytosol. Lysophospholipase L1 (2-acylglycerophosphoglycerol, n-C18:0), encoded by g.24411.CDS.580.
- H2O + 1-Acyl-sn-glycero-3-phosphoglycerol (n-C18:1) → H+ + octadecenoate (n-C18:1) + Glycerophosphoglycerol in the cytosol. Lysophospholipase L1 (2-acylglycerophosphoglycerol, n-C18:1), encoded by g.24411.CDS.580.
- H2O + 2-dodecanoyl-sn-glycerol 3-phosphate → 2 H+ + laurate + Glycerol 3-phosphate in the cytosol. Lysophospholipase L2 (2-acylglycerophosphotidate, n-C12:0) (EC 3.1.1.5), encoded by g.24411.CDS.580.
- H2O + 2-tetradecanoyl-sn-glycerol 3-phosphate → 2 H+ + tetradecanoate (n-C14:0) + Glycerol 3-phosphate in the cytosol. Lysophospholipase L2 (2-acylglycerophosphotidate, n-C14:0) (EC 3.1.1.5), encoded by g.24411.CDS.580.
- H2O + 2-tetradec-7-enoyl-sn-glycerol 3-phosphate → 2 H+ + Glycerol 3-phosphate + tetradecenoate (n-C14:1) in the cytosol. Lysophospholipase L2 (2-acylglycerophosphotidate, n-C14:1) (EC 3.1.1.5), encoded by g.24411.CDS.580.
- H2O + 2-hexadecanoyl-sn-glycerol 3-phosphate → 2 H+ + Hexadecanoate (n-C16:0) + Glycerol 3-phosphate in the cytosol. Lysophospholipase L2 (2-acylglycerophosphotidate, n-C16:0) (EC 3.1.1.5), encoded by g.24411.CDS.580.
- H2O + 2-hexadec-9-enoyl-sn-glycerol 3-phosphate → 2 H+ + Hexadecenoate (n-C16:1) + Glycerol 3-phosphate in the cytosol. Lysophospholipase L2 (2-acylglycerophosphotidate, n-C16:1), encoded by g.24411.CDS.580.
- H2O + 2-octadecanoyl-sn-glycerol 3-phosphate → 2 H+ + octadecanoate (n-C18:0) + Glycerol 3-phosphate in the cytosol. Lysophospholipase L2 (2-acylglycerophosphotidate, n-C18:0) (EC 3.1.1.5), encoded by g.24411.CDS.580.
- H2O + 2-octadec-11-enoyl-sn-glycerol 3-phosphate → 2 H+ + octadecenoate (n-C18:1) + Glycerol 3-phosphate in the cytosol. Lysophospholipase L2 (2-acylglycerophosphotidate, n-C18:1), encoded by g.24411.CDS.580.
- H2O + 2-Acyl-sn-glycero-3-phosphoethanolamine (n-C12:0) → H+ + laurate + sn-Glycero-3-phosphoethanolamine in the cytosol. Lysophospholipase L2 (2-acylglycerophosphoethanolamine, n-C12:0), encoded by g.24411.CDS.580.
- H2O + 2-Acyl-sn-glycero-3-phosphoethanolamine (n-C14:0) → H+ + tetradecanoate (n-C14:0) + sn-Glycero-3-phosphoethanolamine in the cytosol. Lysophospholipase L2 (2-acylglycerophosphoethanolamine, n-C14:0), encoded by g.24411.CDS.580.
- H2O + 2-Acyl-sn-glycero-3-phosphoethanolamine (n-C14:1) → H+ + sn-Glycero-3-phosphoethanolamine + tetradecenoate (n-C14:1) in the cytosol. Lysophospholipase L2 (2-acylglycerophosphoethanolamine, n-C14:1), encoded by g.24411.CDS.580.
- H2O + 2-Acyl-sn-glycero-3-phosphoethanolamine (n-C16:0) → H+ + Hexadecanoate (n-C16:0) + sn-Glycero-3-phosphoethanolamine in the cytosol. Lysophospholipase L2 (2-acylglycerophosphoethanolamine, n-C16:0) (EC 3.1.1.5), encoded by g.24411.CDS.580.
- H2O + 2-Acyl-sn-glycero-3-phosphoethanolamine (n-C16:1) → H+ + Hexadecenoate (n-C16:1) + sn-Glycero-3-phosphoethanolamine in the cytosol. Lysophospholipase L2 (2-acylglycerophosphoethanolamine, n-C16:1), encoded by g.24411.CDS.580.
- H2O + 2-Acyl-sn-glycero-3-phosphoethanolamine (n-C18:0) → H+ + octadecanoate (n-C18:0) + sn-Glycero-3-phosphoethanolamine in the cytosol. Lysophospholipase L2 (2-acylglycerophosphoethanolamine, n-C18:0) (EC 3.1.1.5), encoded by g.24411.CDS.580.
- H2O + 2-Acyl-sn-glycero-3-phosphoethanolamine (n-C18:1) → H+ + octadecenoate (n-C18:1) + sn-Glycero-3-phosphoethanolamine in the cytosol. Lysophospholipase L2 (2-acylglycerophosphoethanolamine, n-C18:1), encoded by g.24411.CDS.580.
- H2O + 2-Acyl-sn-glycero-3-phosphoglycerol (n-C12:0) → H+ + laurate + Glycerophosphoglycerol in the cytosol. Lysophospholipase L2 (2-acylglycerophosphoglycerol, n-C12:0), encoded by g.24411.CDS.580.
- H2O + 2-Acyl-sn-glycero-3-phosphoglycerol (n-C14:0) → H+ + tetradecanoate (n-C14:0) + Glycerophosphoglycerol in the cytosol. Lysophospholipase L2 (2-acylglycerophosphoglycerol, n-C14:0), encoded by g.24411.CDS.580.
- H2O + 2-Acyl-sn-glycero-3-phosphoglycerol (n-C14:1) → H+ + Glycerophosphoglycerol + tetradecenoate (n-C14:1) in the cytosol. Lysophospholipase L2 (2-acylglycerophosphoglycerol, n-C14:1), encoded by g.24411.CDS.580.
- H2O + 2-Acyl-sn-glycero-3-phosphoglycerol (n-C16:0) → H+ + Hexadecanoate (n-C16:0) + Glycerophosphoglycerol in the cytosol. Lysophospholipase L2 (2-acylglycerophosphoglycerol, n-C16:0), encoded by g.24411.CDS.580.
- H2O + 2-Acyl-sn-glycero-3-phosphoglycerol (n-C16:1) → H+ + Hexadecenoate (n-C16:1) + Glycerophosphoglycerol in the cytosol. Lysophospholipase L2 (2-acylglycerophosphoglycerol, n-C16:1), encoded by g.24411.CDS.580.
- H2O + 2-Acyl-sn-glycero-3-phosphoglycerol (n-C18:0) → H+ + octadecanoate (n-C18:0) + Glycerophosphoglycerol in the cytosol. Lysophospholipase L2 (2-acylglycerophosphoglycerol, n-C18:0), encoded by g.24411.CDS.580.
- H2O + 2-Acyl-sn-glycero-3-phosphoglycerol (n-C18:1) → H+ + octadecenoate (n-C18:1) + Glycerophosphoglycerol in the cytosol. Lysophospholipase L2 (2-acylglycerophosphoglycerol, n-C18:1), encoded by g.24411.CDS.580.
- H+ + CTP + O-phosphonatoethanaminium(1-) → Diphosphate + CDP-ethanolamine(1-) in the cytosol. phosphoethanolamine cytidyltransferase (EC 2.7.7.14), encoded by g.24411.CDS.411.

Subsystem: Glycerophospholipid metabolism